671223.3 (emmamglass/ProbioticsAndWomensHealth): Purine metabolism
Organism: Cutibacterium modestum
81 reactions and 70 genes.
The model file names no subsystems; reactions are grouped by the subsystem or pathway that their identifiers have in BiGG, VMH, KEGG or MetaCyc, so a group may be only a fragment of its pathway.
Identifiers like prl:BCB70_07840 are KEGG genes, often of other species, which seem to stand in for this genome's matching genes.

reaction | equation | compartment | EC | gene rule | PMID
rxn30429_c: 2'-Deoxyguanosine 5'-diphosphate:oxidized-thioredoxin | GDP + trdrd <=> dGDP + H2O + trdox | cytosol | 1.17.4.1 | prl:BCB70_07840 or prl:BCB70_07835 or mtp:Mthe_1314 or prl:BCB70_01695 | -
rxn33383_c: Dgdp Phosphotransferase | ATP + dGDP <=> ADP + dGTP | cytosol | 2.7.4.6 | prl:BCB70_00715 | -
rxn32974_c: 2'-Deoxyguanosine 5'-triphosphate diphosphohydrolase | dGTP + H2O => dGMP + PPi + 2 H+ | cytosol | 3.6.1.-, 3.6.1.19 | prl:BCB70_10065 or cst:CLOST_0588 or prl:BCB70_03700 | -
rxn32378_c: 2'-Deoxyguanosine 5'-monophosphate phosphohydrolase | H2O + dGMP => Phosphate + Deoxyguanosine | cytosol | 3.1.3.5 | bln:Blon_2163 or rhr:CKA34_17940 or bana:BARAN1_0251 | -
rxn01352_c: dGTP triphosphohydrolase | H2O + dGTP <=> Triphosphate + Deoxyguanosine + H+ | cytosol | 3.1.5.1 | prl:BCB70_01305 | -
rxn32939_c: Dgmp Phosphotransferase | ATP + H+ + dGMP <=> ADP + dGDP | cytosol | 2.7.4.12, 2.7.4.8 | prl:BCB70_02540 or pvn:A7sIIA15_03470 | -
rxn35430_c: dATP:pyruvate O2-phosphotransferase | Phosphoenolpyruvate + H+ + dGDP <=> Pyruvate + dGTP | cytosol | 2.7.1.40 | pad:TIIST44_10595 | -
rxn35442_c: GTP:pyruvate 2-O-phosphotransferase | GDP + Phosphoenolpyruvate + H+ <=> Pyruvate + GTP | cytosol | 2.7.1.40 | pad:TIIST44_10595 | -
rxn35439_c: dATP:pyruvate 2-O-phosphotransferase | Phosphoenolpyruvate + H+ + dADP <=> Pyruvate + dATP | cytosol | 2.7.1.40 | pad:TIIST44_10595 | -
rxn31847_c: Dadp Phosphotransferase | ATP + dADP <=> dATP + ADP | cytosol | 2.7.4.6 | prl:BCB70_00715 | -
rxn30428_c: 2'-Deoxyadenosine 5'-diphosphate:oxidized-thioredoxin | ADP + trdrd <=> dADP + H2O + trdox | cytosol | 1.17.4.1 | prl:BCB70_07840 or prl:BCB70_07835 or mtp:Mthe_1314 or prl:BCB70_01695 | -
rxn32473_c: Atp:Damp Phosphotransferase | ATP + H+ + dAMP <=> ADP + dADP | cytosol | 2.7.4.11, 2.7.4.3 | prl:BCB70_09215 | -
rxn33568_c: GTP diphosphohydrolase (diphosphate-forming) | H2O + GTP => GMP + PPi + 2 H+ | cytosol | 3.6.1.19, 3.6.1.8 | prl:BCB70_10065 or cst:CLOST_0588 or prl:BCB70_03700 | -
rxn30908_c: 5'-AMP nucleotidase | H2O + GMP <=> Phosphate + Guanosine | cytosol | 3.1.3.5 | bln:Blon_2163 or rhr:CKA34_17940 or bana:BARAN1_0251 | -
rxn15229_c: Guanosine ribohydrolase | H2O + Guanosine <=> Guanine + beta-D-Ribofuranose | cytosol | 3.2.2.1 | prl:BCB70_08020 | -
rxn01446_c: Deoxyguanosine:orthophosphate ribosyltransferase | Guanine + deoxyribose-1-phosphate => Deoxyguanosine + Phosphate | cytosol | 2.4.2.1, 2.4.2.4 | prl:BCB70_09780 | -
rxn30189_c: Purine Nucleoside Phosphorylase | Guanine + Ribose 1-phosphate => Phosphate + Guanosine | cytosol | 2.4.2.1, 2.4.2.15 | prl:BCB70_09780 | -
rxn33256_c: Guanine Deaminase | H2O + H+ + Guanine => NH3 + XAN | cytosol | 3.5.4.3 | rru:Rru_A0650 | -
rxn33382_c: Xanthosine:Orthophosphate Ribosyltransferase | XAN + Ribose 1-phosphate => Xanthosine + Phosphate | cytosol | 2.4.2.-, 2.4.2.1 | prl:BCB70_09780 | -
rxn32246_c: RXN0-363 | H2O + Xanthosine <=> D-Ribose + XAN | cytosol | 3.2.2.1, 3.2.2.8 | prl:BCB70_08020 | -
rxn33365_c: Xmp:Pyrophosphate Phosphoribosyltransferase | PRPP + XAN => PPi + H+ + XMP | cytosol | 2.4.2.22, 2.4.2.8 | cpaf:C6V80_01395 or prl:BCB70_05255 | -
rxn27944_c: IMP dehydrogenase | H2O + NAD + IMP <=> NADH + H+ + XMP | cytosol | 1.1.1.205 | prl:BCB70_09545 or prl:BCB70_09540 or prl:BCB70_00120 | -
rxn27919_c: Gmp Synthetase | ATP + NH3 + XMP => PPi + AMP + 3 H+ + GMP | cytosol | 6.3.4.1, 6.3.5.2 | pei:H9L10_09705 or prl:BCB70_09560 or prl:BCB70_05325 | -
rxn32176_c: Guanylate Kinase | ATP + H+ + GMP <=> ADP + GDP | cytosol | 2.7.4.8 | prl:BCB70_02540 or pvn:A7sIIA15_03470 | -
rxn38134_c: GMP synthase | H2O + ATP + L-Glutamine + XMP => PPi + AMP + L-Glutamate + 3 H+ + GMP | cytosol | 6.3.5.2 | pei:H9L10_09705 or prl:BCB70_09560 or prl:BCB70_05325 | -
rxn33762_c: Xanthosine 5'-Phosphate Phosphohydrolase | H2O + XMP => Phosphate + Xanthosine | cytosol | 3.1.3.5 | bln:Blon_2163 or rhr:CKA34_17940 or bana:BARAN1_0251 | -
rxn32386_c: Diphosphate 5-Phospho-Alpha-D-Ribosyltransferase | PRPP + Guanine => PPi + H+ + GMP | cytosol | 2.4.2.22, 2.4.2.7, 2.4.2.8 | cpaf:C6V80_01395 or prl:BCB70_05255 or prl:BCB70_02410 or syf:Synpcc7942_2454 | -
rxn37600_c: Inosinase | H2O + Inosine <=> HYXN + beta-D-Ribofuranose | cytosol | 3.2.2.1, 3.2.2.2 | prl:BCB70_08020 | -
rxn01358_c: Inosine:Phosphate Alpha-D-Ribosyltransferase | HYXN + Ribose 1-phosphate => Inosine + Phosphate | cytosol | 2.4.2.1, 2.4.2.15 | prl:BCB70_09780 | -
rxn30907_c: 5'-AMP nucleotidase | H2O + IMP <=> Phosphate + Inosine | cytosol | 3.1.3.5, 3.1.3.99 | bln:Blon_2163 or rhr:CKA34_17940 or bana:BARAN1_0251 | -
rxn31942_c: Adenosine Deaminase | H2O + H+ + Adenosine <=> NH3 + Inosine | cytosol | 3.5.4.4 | prl:BCB70_06980 | -
rxn01985_c: Deoxyinosine:orthophosphate ribosyltransferase | HYXN + deoxyribose-1-phosphate => Deoxyinosine + Phosphate | cytosol | 2.4.2.1, 2.4.2.4 | prl:BCB70_09780 | -
rxn32204_c: Deoxyadenosine Aminohydrolase | H2O + H+ + Deoxyadenosine <=> NH3 + Deoxyinosine | cytosol | 3.5.4.4 | prl:BCB70_06980 | -
rxn32969_c: Hypoxanthine Phosphoribosyltransferase | PRPP + HYXN => PPi + H+ + IMP | cytosol | 2.4.2.8 | prl:BCB70_05255 | -
rxn27686_c: ADENYLOSUCCINATE-SYNTHASE-RXN | GTP + L-Aspartate + IMP => Adenylosuccinate + Phosphate + GDP + 2 H+ | cytosol | 6.3.4.4 | prl:BCB70_08445 | -
rxn27708_c: 6-N-(1,2-dicarboxyethyl)AMP AMP-lyase | Adenylosuccinate <=> AMP + Fumarate | cytosol | 4.3.2.2 | prl:BCB70_08460 | -
rxn35698_c: 6-N-(1,2-Dicarboxyethyl)Amp Amp-Lyase | SAICAR <=> Fumarate + AICAR | cytosol | 4.3.2.2 | prl:BCB70_08460 | -
rxn27692_c: 10-Formyltetrahydrofolate:5'-phosphoribosyl-5-amino-4- | 10-Formyltetrahydrofolate + AICAR <=> FAICAR + Tetrahydrofolate | cytosol | 2.1.2.3 | prl:BCB70_09640 | -
rxn32750_c: Phosphoribosylglycinamide Formyltransferase | 10-Formyltetrahydrofolate + GAR <=> H+ + Tetrahydrofolate + N-Formyl-GAR | cytosol | 2.1.2.2 | prl:BCB70_09635 | -
rxn32174_c: Phosphoribosylformylglycinamidine Synthase | N-Formyl-GAR + H2O + ATP + L-Glutamine => ADP + Phosphate + L-Glutamate + H+ + 5'-Phosphoribosylformylglycinamidine | cytosol | 6.3.5.3 | opr:Ocepr_0685 | -
rxn32851_c: Phosphoribosylformylglycinamidine Cyclo-Ligase | 5'-Phosphoribosylformylglycinamidine + ATP <=> AIR + ADP + Phosphate + H+ | cytosol | 6.3.3.1 | prl:BCB70_08595 | -
rxn05114_c: 5-Amino-1-(5-Phospho-D-Ribosyl)Imidazole:Carbon-Dioxide Ligase (Adp-Forming) | ATP + H2CO3 + AIR => 5-phosphoribosyl-5-carboxyaminoimidazole + ADP + Phosphate + 2 H+ | cytosol | 6.3.4.18 | prl:BCB70_09900 | -
rxn30710_c: IMP 1,2-hydrolase (decyclizing) | FAICAR => H2O + IMP | cytosol | 2.1.2.3, 3.5.4.10 | prl:BCB70_09640 | -
rxn37586_c: N-Ribosyladenine Ribohydrolase | H2O + Adenosine <=> Adenine + beta-D-Ribofuranose | cytosol | 3.2.2.1, 3.2.2.7 | prl:BCB70_08020 | -
rxn30188_c: Purine Nucleoside Phosphorylase | Phosphate + Adenosine <=> Adenine + Ribose 1-phosphate | cytosol | 2.4.2.1 | prl:BCB70_09780 | -
rxn01859_c: Deoxyadenosine:orthophosphate ribosyltransferase | Adenine + deoxyribose-1-phosphate => Deoxyadenosine + Phosphate | cytosol | 2.4.2.1 | prl:BCB70_09780 | -
rxn38024_c: ADENPRIBOSYLTRAN-RXN | PRPP + Adenine => PPi + AMP + H+ | cytosol | 2.4.2.7, 2.4.2.8 | prl:BCB70_05255 or prl:BCB70_02410 or syf:Synpcc7942_2454 | -
rxn33490_c: Sulfate Adenylyltransferase | APS + PPi => Sulfate + ATP | cytosol | 2.7.7.4 | gur:Gura_3828 or rpx:Rpdx1_0803 or brk:CWS35_01960 or cdq:BOQ54_18705 or dvn:HQ394_03370 | -
rxn27688_c: Adenylylsulfate Kinase | ATP + APS <=> 3-phosphoadenylylsulfate + ADP + H+ | cytosol | 2.7.1.25 | gur:Gura_3828 or rpx:Rpdx1_0803 or brk:CWS35_01960 or cdq:BOQ54_18705 or dvn:HQ394_03370 | -
rxn19339_c: 2',3'-Cyclic GMP 3'-nucleotidohydrolase | 2',3'-Cyclic GMP + H2O <=> Gp + H+ | cytosol | 3.1.4.16 | pacn:TIA1EST1_09200 or dge:Dgeo_0627 | -
rxn17765_c: 3'-nucleotidase (GMP) | H2O + Gp => Guanosine + Phosphate | cytosol | 3.1.3.6 | pacn:TIA1EST1_09200 or dge:Dgeo_0627 | -
rxn19338_c: 2',3'-Cyclic AMP 3'-nucleotidohydrolase | 2',3'-Cyclic AMP + H2O <=> 3'-AMP + H+ | cytosol | 3.1.4.16 | pacn:TIA1EST1_09200 or dge:Dgeo_0627 | -
rxn17763_c: 3'-Adenosine monophosphate phosphohydrolase | H2O + 3'-AMP => Adenosine + Phosphate | cytosol | 3.1.3.6 | pacn:TIA1EST1_09200 or dge:Dgeo_0627 | -
rxn35429_c: Adenylate Cyclase, Nucleus | ATP => cAMP + PPi + H+ | cytosol | 4.6.1.1 | lfs:HFV01_24045 or mmic:RN08_1798 or pser:ABRG53_2269 or aba:Acid345_2395 or fre:Franean1_6440 or bof:FQV39_14950 or emx:FKV68_21460 or fri:FraEuI1c_6737 | -
rxn35443_c: Guanylate Cyclase, Nucleus | GTP => cGMP + PPi + H+ | cytosol | 4.6.1.1, 4.6.1.2 | lfs:HFV01_24045 or mmic:RN08_1798 or pser:ABRG53_2269 or aba:Acid345_2395 or fre:Franean1_6440 or bof:FQV39_14950 or emx:FKV68_21460 or fri:FraEuI1c_6737 | -
rxn35431_c: APS:ATP adenylyltransferase | ATP + APS => AppppA + Sulfate + H+ | cytosol | 2.7.7.53 | prl:BCB70_01990 | -
rxn00133_c: P1,P4-Bis(5'-Adenosyl)-Tetraphosphate Adenylohydrolase | H2O + AppppA <=> ATP + AMP + H+ | cytosol | 3.6.1.17, 3.6.1.61 | tth:TT_C1859 | -
rxn35428_c: ADP:ATP adenylyltransferase | ATP + ADP => Phosphate + H+ + AppppA | cytosol | 2.7.7.53 | prl:BCB70_01990 | -
rxn38233_c: 3.6.4.9-RXN | H2O + ATP => ADP + Phosphate + H+ | cytosol | 3.6.1.15, 3.6.1.3, 3.6.1.5 | aaxa:NCTC10138_00241 or nhl:Nhal_1696 or prl:BCB70_07180 or prl:BCB70_00030 or lfp:Y981_01885 or mez:Mtc_2416 | -
rxn28560_c: Adp-Ribose Pyrophosphatase | ADPribose + H2O => AMP + 2 H+ + ribose-5-phosphate | cytosol | 3.6.1.-, 3.6.1.13, 3.6.1.21 | bana:BARAN1_0077 or mta:Moth_1504 | -
rxn33573_c: ATP:IDP phosphotransferase | ATP + IDP <=> ADP + ITP | cytosol | 2.7.4.6 | prl:BCB70_00715 | -
rxn32148_c: Inosine 5'-triphosphate pyrophosphohydrolase | ITP + H2O => IMP + PPi + 2 H+ | cytosol | 3.6.1.-, 3.6.1.19, 3.6.1.8 | prl:BCB70_10065 or cst:CLOST_0588 or prl:BCB70_03700 | -
rxn14393_c: ATP:ADP phosphatransferase | => | several | - | prl:BCB70_00715 | - Closed in the default model.
rxn33024_c: Gdp Phosphotransferase | ATP + GDP <=> ADP + GTP | cytosol | 2.7.4.6 | prl:BCB70_00715 | -
rxn02517_c: Atp:Didp Phosphotransferase | dIDP + ATP <=> dITP + ADP | cytosol | 2.7.4.6 | prl:BCB70_00715 | -
rxn02518_c: 2'-Deoxyinosine-5'-triphosphate pyrophosphohydrolase | dITP + H2O => dIMP + PPi + 2 H+ | cytosol | 3.6.1.-, 3.6.1.19 | prl:BCB70_10065 or cst:CLOST_0588 or prl:BCB70_03700 | -
rxn37546_c: Phosphoribosylaminoimidazole-Succinocarboxamide Synthetase | 5'-Phosphoribosyl-4-carboxy-5-aminoimidazole + ATP + L-Aspartate => SAICAR + ADP + Phosphate + 2 H+ | cytosol | 6.3.2.6 | pra:PALO_01055 | -
rxn31973_c: 5'-Nucleotidase | H2O + AMP => Phosphate + Adenosine | cytosol | 3.1.3.5 | bln:Blon_2163 or rhr:CKA34_17940 or bana:BARAN1_0251 | -
rxn33474_c: 2'-Deoxyadenosine 5'-monophosphate phosphohydrolase | dAMP + H2O => Phosphate + Deoxyadenosine | cytosol | 3.1.3.5 | bln:Blon_2163 or rhr:CKA34_17940 or bana:BARAN1_0251 | -
rxn37674_c: ATP:carbamate phosphotransferase | ADP + 2 H+ + Carbamoylphosphate => ATP + CO2 + NH3 | cytosol | 2.7.2.2 | prl:BCB70_11640 | -
rxn27685_c: Adenylokinase | ATP + AMP + H+ <=> 2 ADP | cytosol | 2.7.4.3 | prl:BCB70_09215 | -
rxn33193_c: Gtp Diphosphokinase | ATP + GTP <=> AMP + 2 H+ + Guanosine 5'-triphosphate,3'-diphosphate | cytosol | 2.7.6.5 | prl:BCB70_02420 | -
rxn33412_c: Guanosine-5'-Triphosphate,3'-Diphosphate Pyrophosphatase | Guanosine 5'-triphosphate,3'-diphosphate + H2O => Guanosine 3',5'-bis(diphosphate) + Phosphate + H+ | cytosol | 3.6.1.11, 3.6.1.40 | teh:GKE56_16120 or prl:BCB70_03675 | -
rxn33062_c: Guanosine-3',5'-bis(diphosphate) 3'-pyrophosphohydrolase | H2O + Guanosine 3',5'-bis(diphosphate) => PPi + GDP | cytosol | 3.1.7.2 | prl:BCB70_02420 | -
rxn03039_c: 1-(5'-Phosphoribosyl)-5-Amino-4-Imidazolecarboxamide:Pyrophosphate Phosphoribosyltransferase | 5-Amino-4-imidazolecarboxyamide + PRPP => AICAR + PPi + H+ | cytosol | 2.4.2.7 | prl:BCB70_02410 or syf:Synpcc7942_2454 | -
rxn28100_c: Glutamine Ribosylpyrophosphate 5-Phosphate Amidotransferase | H2O + L-Glutamine + PRPP => PPi + L-Glutamate + H+ + 5-Phosphoribosylamine | cytosol | 2.4.2.14 | prl:BCB70_08590 | -
rxn27916_c: Phosphoribosylglycinamide Synthetase | 5-Phosphoribosylamine + ATP + Glycine => GAR + ADP + Phosphate + H+ | cytosol | 6.3.4.13 | prl:BCB70_08455 | -
rxn05115_c: 5-carboxyamino-1-(5-phospho-D-ribosyl)imidazole carboxymutase | 5'-Phosphoribosyl-4-carboxy-5-aminoimidazole => 5-phosphoribosyl-5-carboxyaminoimidazole + H+ | cytosol | 5.4.99.18 | prl:BCB70_09905 | -
rxn02020_c: P1,P4-Bis(5'-nucleosyl)-tetraphosphate nucleotidohydrolase | XppppX + H2O => H+ + XMP + XTP | cytosol | 3.6.1.17 | tth:TT_C1859 | -
rxn01962_c: XTP pyrophosphohydrolase | XTP + H2O => XMP + PPi + 2 H+ | cytosol | 3.6.1.-, 3.6.1.19, 3.6.1.66 | prl:BCB70_10065 or cst:CLOST_0588 or prl:BCB70_03700 | -
rxn32324_c: Bis(5'-Nucleosyl)-Tetraphosphatase (Asymmetrical) | GppppG + H2O => GTP + H+ + GMP | cytosol | 3.6.1.17 | tth:TT_C1859 | -

Genes: prl:BCB70_07840, prl:BCB70_07835, mtp:Mthe_1314, prl:BCB70_01695, prl:BCB70_10065, cst:CLOST_0588, prl:BCB70_03700, gur:Gura_3828, rpx:Rpdx1_0803, brk:CWS35_01960, cdq:BOQ54_18705, dvn:HQ394_03370, prl:BCB70_09545, prl:BCB70_09540, prl:BCB70_00120, pacn:TIA1EST1_09200, dge:Dgeo_0627, lfs:HFV01_24045, mmic:RN08_1798, pser:ABRG53_2269, aba:Acid345_2395, fre:Franean1_6440, bof:FQV39_14950, emx:FKV68_21460, fri:FraEuI1c_6737, pei:H9L10_09705, prl:BCB70_09560, prl:BCB70_05325, prl:BCB70_01990, aaxa:NCTC10138_00241, nhl:Nhal_1696, prl:BCB70_07180, prl:BCB70_00030, lfp:Y981_01885, mez:Mtc_2416, bana:BARAN1_0077, mta:Moth_1504, prl:BCB70_09780, prl:BCB70_00715, rru:Rru_A0650, pra:PALO_01055, bln:Blon_2163, rhr:CKA34_17940, bana:BARAN1_0251, prl:BCB70_11640, cpaf:C6V80_01395, prl:BCB70_05255, prl:BCB70_02410, syf:Synpcc7942_2454, prl:BCB70_02540, pvn:A7sIIA15_03470, pad:TIIST44_10595, prl:BCB70_09215, teh:GKE56_16120, prl:BCB70_03675, prl:BCB70_08595, prl:BCB70_08445, prl:BCB70_06980, opr:Ocepr_0685, prl:BCB70_01305, prl:BCB70_02420, prl:BCB70_08455, prl:BCB70_08590, prl:BCB70_09905, prl:BCB70_09640, prl:BCB70_08020, tth:TT_C1859, prl:BCB70_08460, prl:BCB70_09900, prl:BCB70_09635